SRR9206106.asm1 (Gibbons-Lab/2021_microbiome_course_data): Nitrogen metabolism
Organism: an organism or community that the file does not name
12 reactions and 10 genes.
The model file names no subsystems; reactions are grouped by the subsystem or pathway that their identifiers have in BiGG, VMH, KEGG or MetaCyc, so a group may be only a fragment of its pathway.

- Agmatine + H2O → N-Carbamoylputrescine + Ammonium in the cytosol. Agmatine deaminase (EC 3.5.3.12), encoded by k141_97_131. Rhea 18037, 18038; KEGG R01416; MetaNetX MNXR95529.
- N-Carbamoylputrescine + 2 H2O + H+ → Bicarbonate + Ammonium + Putrescine in the cytosol. N-carbamoylputrescine amidohydrolase, encoded by k141_97_132. MetaNetX MNXR96483.
- Allantoin + H2O → Allantoate + H+ in the cytosol. Allantoinase (EC 3.5.2.5), encoded by k141_79_50. Rhea 30819, 30820; MetaNetX MNXR95769.
- CO2 + 5,10-Methylenetetrahydrofolate + Nicotinamide adenine dinucleotide - reduced + Ammonium → Glycine + Nicotinamide adenine dinucleotide + 5,6,7,8-Tetrahydrofolate in the cytosol. Glycine cleavage system, cytosol (EC 1.4.4.2, 1.8.1.4, 2.1.2.10), encoded by k141_92_73. Rhea 27758, 27759; KEGG R01221; MetaNetX MNXR100330.
- H+ + Nicotinamide adenine dinucleotide - reduced + 2 Nitric oxide → H2O + Nitrous oxide + Nicotinamide adenine dinucleotide in the cytosol. NADH:flavorubredoxin oxidoreductase (EC 1.7.1.14), encoded by k141_107_30. Rhea 29607, 29608; KEGG R02492; MetaNetX MNXR101954.
- H+ + Nitrous oxide + Nicotinamide adenine dinucleotide - reduced → H2O + Nitrogen + Nicotinamide adenine dinucleotide in the cytosol. Nitrous oxide reductase (nadh) (EC 1.7.99.6), encoded by k141_97_319. MetaNetX MNXR101796.
- 5 H+ + 3 Nicotinamide adenine dinucleotide phosphate - reduced + Nitrite → 2 H2O + 3 Nicotinamide adenine dinucleotide phosphate + Ammonium in the cytosol. Nitrite Reductase (NADPH) (EC 1.7.1.4), encoded by k141_27_61. Rhea 24632, 24633; KEGG R00789; MetaNetX MNXR102063.
- 2 H+ [periplasm] + Nitrite [periplasm] + 3 Ubiquinol-8 [cytosol] → 2 H2O [periplasm] + Ammonium [periplasm] + 3 Ubiquinone-8 [cytosol]. Nitrite Reductase (Ubiquinole-8, periplasm), encoded by k141_28_157. Rhea 29155, 29156; MetaNetX MNXR102064.
- 2 H+ [periplasm] + 3 Menaquinol 8 [cytosol] + Nitrite [periplasm] → 2 H2O [periplasm] + 3 Menaquinone 8 [cytosol] + Ammonium [periplasm]. Nitrite Reductase (Menaquinole-8, periplasm), encoded by k141_28_157. Rhea 29163, 29164; MetaNetX MNXR102065.
- H2O + 2 H+ + (-)-Ureidoglycolate → CO2 + Glyoxylate + 2 Ammonium in the cytosol. Ureidoglycolate hydrolase (EC 3.5.1.116, 3.5.3.19), no gene assigned. Rhea 19809, 19810; KEGG R00469; MetaNetX MNXR105091.
- L-Glutamate + H2O + Nicotinamide adenine dinucleotide ⇌ 2-Oxoglutarate + 2 H+ + Nicotinamide adenine dinucleotide - reduced + Ammonia in the cytosol. Glutamate dehydrogenase (NAD) (EC 1.4.1.2, 1.4.1.3, 1.4.1.4), encoded by k141_85_240. Rhea 15133, 15134; KEGG R00243; MetaNetX MNXR100085.
- 2-Oxoglutarate + 2 Reduced ferredoxin + L-Glutamine + 2 H+ → 2 Oxidized ferredoxin + 2 L-Glutamate in the cytosol. L-glutamate ferredoxin oxidoreductase (EC 1.4.7.1), encoded by k141_10_94. KEGG R00021; MetaNetX MNXR100245.